Sulfur metabolism in an organism or community that the file does not name
Subsystem of SRR9206456.asm1 (Gibbons-Lab/2021_microbiome_course_data), a genome-scale metabolic model of an organism or community that the file does not name. It holds 3 reactions and 1 gene.
The model file names no subsystems; reactions are grouped by the subsystem or pathway that their identifiers have in BiGG, VMH, KEGG or MetaCyc, so a group may be only a fragment of its pathway.

1. Adenosine 5'-phosphosulfate reductase; (APSR), EC 1.8.4.10
   Adenosine 5'-phosphosulfate + Reduced thioredoxin -> AMP + 2 H+ + Sulfite + Oxidized thioredoxin  (cytosol)
   Genes: k141_84_36
   KEGG R07176; MetaNetX MNXR95901

2. FMNH2 dependent monooxygenase  pentanesulfonate (FDMO5)
   Reduced FMN + O2 + Pentanesulfonate -> FMN C17H19N4O9P + H2O + H+ + Pentanal + Sulfite  (cytosol)
   MetaNetX MNXR99493

3. Metanesulfonate reductase  NADPH2 (MSULR), EC 1.8.2.2
   Methanethiol + 3 H2O + 3 NADP+ <-> 4 H+ + Methanesulfonate + 3 NADPH  (cytosol)
   MetaNetX MNXR101743